One subsystem of 191610.3 (emmamglass/ProbioticsAndWomensHealth), a genome-scale metabolic model of Corynebacterium atypicum: 14 reactions and 3 genes.
The model file names no subsystems; reactions are grouped by the subsystem or pathway that their identifiers have in BiGG, VMH, KEGG or MetaCyc, so a group may be only a fragment of its pathway.
Identifiers like cax:CATYP_00385 are KEGG genes, often of other species, which seem to stand in for this genome's matching genes.

1. Acetyl-Coa C-Acyltransferase, Putative / 3-Ketoacyl-Coa Thiolase, Putative, EC 2.3.1.16, 2.3.1.9
   Butyryl-CoA + Acetyl-CoA ⇌ 3-Oxohexanoyl-CoA + CoA  (cytosol)
   Genes: cax:CATYP_00385

2. 3-Hydroxyacyl-Coa Dehydrogenase (C6:0), EC 1.1.1.211, 1.1.1.35
   NADH + H+ + 3-Oxohexanoyl-CoA ⇌ NAD + (S)-Hydroxyhexanoyl-CoA  (cytosol)
   Genes: cbw:RR42_s3042

3. Enoyl-Coa Hydratase (C6:0), EC 4.2.1.-, 4.2.1.17, 4.2.1.74
   (S)-Hydroxyhexanoyl-CoA ⇌ (2E)-Hexenoyl-CoA + H2O  (cytosol)
   Genes: dex:HWD60_13890

4. (3S)-3-Hydroxyacyl-CoA hydro-lyase, EC 4.2.1.-, 4.2.1.134, 4.2.1.17
   (S)-3-Hydroxyacyl-CoA ⇌ trans-2-Enoyl-CoA + H2O  (cytosol)
   Genes: dex:HWD60_13890

5. 3-Hydroxyacyl-Coa Dehydrogenase (C16:0), EC 1.1.1.211, 1.1.1.35
   3-Oxopalmitoyl-CoA + NADH + H+ ⇌ NAD + (S)-3-Hydroxyhexadecanoyl-CoA  (cytosol)
   Genes: cbw:RR42_s3042

6. Enoyl-Coa Hydratase (C16:0), EC 4.2.1.17, 4.2.1.74
   (S)-3-Hydroxyhexadecanoyl-CoA ⇌ (2E)-Hexadecenoyl-CoA + H2O  (cytosol)
   Genes: dex:HWD60_13890

7. 3-Hydroxyacyl-Coa Dehydrogenase (C8:0), EC 1.1.1.211, 1.1.1.35
   3-Oxooctanoyl-CoA + NADH + H+ ⇌ NAD + (S)-Hydroxyoctanoyl-CoA  (cytosol)
   Genes: cbw:RR42_s3042

8. Enoyl-Coa Hydratase (C8:0), EC 4.2.1.17, 4.2.1.74
   (S)-Hydroxyoctanoyl-CoA ⇌ (2E)-Octenoyl-CoA + H2O  (cytosol)
   Genes: dex:HWD60_13890

9. 3-Hydroxyacyl-Coa Dehydrogenase (C10:0), EC 1.1.1.211, 1.1.1.35
   3-Oxodecanoyl-CoA + NADH + H+ ⇌ NAD + (S)-Hydroxydecanoyl-CoA  (cytosol)
   Genes: cbw:RR42_s3042

10. Enoyl-Coa Hydratase (C10:0), EC 4.2.1.17, 4.2.1.74
   (S)-Hydroxydecanoyl-CoA ⇌ (2E)-Decenoyl-CoA + H2O  (cytosol)
   Genes: dex:HWD60_13890

11. 3-Hydroxyacyl-Coa Dehydrogenase (C12:0), EC 1.1.1.211, 1.1.1.35
   3-Oxododecanoyl-CoA + NADH + H+ ⇌ NAD + (S)-3-Hydroxydodecanoyl-CoA  (cytosol)
   Genes: cbw:RR42_s3042

12. Enoyl-Coa Hydratase (C12:0), EC 4.2.1.17, 4.2.1.74
   (S)-3-Hydroxydodecanoyl-CoA ⇌ (2E)-Dodecenoyl-CoA + H2O  (cytosol)
   Genes: dex:HWD60_13890

13. 3-Hydroxyacyl-Coa Dehydrogenase (C14:0), EC 1.1.1.211, 1.1.1.35
   3-Oxotetradecanoyl-CoA + NADH + H+ ⇌ NAD + (S)-3-Hydroxytetradecanoyl-CoA  (cytosol)
   Genes: cbw:RR42_s3042

14. Enoyl-Coa Hydratase (C14:0), EC 4.2.1.17, 4.2.1.74
   (S)-3-Hydroxytetradecanoyl-CoA ⇌ (2E)-Tetradecenoyl-CoA + H2O  (cytosol)
   Genes: dex:HWD60_13890

Genes: cax:CATYP_00385, dex:HWD60_13890, cbw:RR42_s3042

Subsystem: Fatty acid elongation